A KEGG organism pathway
Organism: Tabrizicola piscis (Prokaryotes > Bacteria > Alphaproteobacteria > Tabrizicola)
Derived from the reference map by orthology, which does not show that the pathway is active here.

## Reaction sequence 1 (genes listed for only part of it)
1. Sulfate => Adenylyl sulfate. ATP + Sulfate <=> Diphosphate + Adenylyl sulfate (R00529, EC 2.7.7.4). Catalysed by sulfate adenylyltransferase: EI545_13410.
2. Adenylyl sulfate => 3'-Phosphoadenylyl sulfate. Reaction R00509. No gene is listed for this step.
3. 3'-Phosphoadenylyl sulfate => Sulfite. Thioredoxin + 3'-Phosphoadenylyl sulfate <=> Thioredoxin disulfide + Sulfite + Adenosine 3',5'-bisphosphate (R02021, EC 1.8.4.8). Catalysed by phosphoadenosine phosphosulfate reductase: EI545_01315.
4. Sulfite => Hydrogen sulfide. Hydrogen sulfide + 3 NADP+ + 3 H2O <=> Sulfite + 3 NADPH + 3 H+ (R00858, EC 1.8.1.2). Catalysed by sulfite reductase (NADPH) flavoprotein alpha-component: EI545_04630; sulfite reductase (NADPH) hemoprotein beta-component: EI545_01310.

## Further reactions
  Hydrogen sulfide => L-Cysteine. O-Acetyl-L-serine + Hydrogen sulfide <=> L-Cysteine + Acetate (R00897, EC 2.5.1.47). Catalysed by cysteine synthase: EI545_06260, EI545_17495.
  Links S,S-Dimethyl-beta-propiothetin and Acrylic acid + Dimethyl sulfide. S,S-Dimethyl-beta-propiothetin <=> Dimethyl sulfide + Acrylic acid (R02574, EC 4.4.1.3). Catalysed by dimethylpropiothetin dethiomethylase: EI545_18150.

This pathway is Sulfur cycle - Tabrizicola piscis.
KEGG pathway taw01320
Class: Pathway map

Sulfur is one of the six most common chemical elements CHNOPS that constitute living organisms. This map shows a biogeochemical cycle of sulfur compounds and how different microorganisms are responsible for chemical transformations under different environments including atmospheric, hydrospheric and lithospheric environments. Details of chemical reactions and responsible enzymes are shown in map00920 for Sulfur metabolism. Here chemical transformations are represented by KEGG modules, including sulfur reduction from elemental sulfur to hydrogen sulfide by sulfur-reducing bacteria and archaea, sulfide oxidation from hydrogen sulfide to elemental sulfur by sulfur-oxidizing phototrophs, sulfur oxidataion from thiosulfate to sulfate by sulfur-oxidizing chemotrophs, dissimilatory sulfate reduction by sulfate-reducing bacteria and archaea, and assimilatory sulfate reduction by both prokaryotes and eukaryotes excluding animals.

## Modules complete in this genome
  Cysteine biosynthesis, serine => cysteine (M00021)
